ARACHIDONIC ACID METABOLISM in an organism or community that the file does not name
Subsystem of reduced_model_S28 (LewisLabUCSD/iCHO3K), a genome-scale metabolic model of an organism or community that the file does not name. It holds 12 reactions and 16 genes.

1. GapFill-R07034
   2 reduced glutathione + 5-hydroperoxy-6-trans-8,11,14-cis-eicosatetraenoate ⇌ h2o + oxidized glutathione + 5(s)-hete  (cytosol)
   Genes: Gpx2 or Gpx7 or Gpx3 or Gpx6 or Gpx5 or Gpx1 or Gpx8

2. RE3475
   o2 + 2 5(s)-hete → 2 5,15-dihete  (cytosol)
   Genes: Alox15

3. RE3476
   NADP+ + 5(s)-hete ⇌ H+ + NADPH + 5-oxo-(6e,8z,11z,14z)-eicosatetraenoic acid  (cytosol)
   Genes: Chcr2 or LOC100752270 or Chcr1

4. Carbonyl Reductase (NADPH)
   NADP+ + 5,12-dihydroxy-6,8,10,14-eicosatetraenoic acid ⇌ H+ + NADPH + 5-oxo-(6e,8z,11z,14z)-eicosatetraenoic acid  (cytosol)
   Genes: LOC100771290 or Cbr3

5. RE3526
   o2 + 2 5-oxo-(6e,8z,11z,14z)-eicosatetraenoic acid → 2 5-oxo-12(s)-hydroxy-eicosa-6e,8z,10e,14z-tetraenoate  (cytosol)
   Genes: Alox12

6. RE3470
   NADP+ + 5,12-dihydroxy-6,8,10,14-eicosatetraenoic acid ⇌ H+ + NADPH + 5-oxo-12(s)-hydroxy-eicosa-6e,8z,10e,14z-tetraenoate  (cytosol)
   Genes: Chcr2 or LOC100752270 or Chcr1

7. Arachidonate:Oxygen 12-Oxidoreductase
   o2 + arachidonic acid → 12(S)-HPETE  (endoplasmic reticulum)
   Genes: Alox12

8. Glutathione Peroxidase
   12(S)-HPETE ⇌ (5z,9e,14z)-(8xi,11r,12s)-11,12-epoxy-8-hydroxyicosa-5,9,14-trienoate  (endoplasmic reticulum)
   Genes: Gpx7 or Prdx6 or Gpx8 or Gpx4 or Gpx2 or Gpx6 or Gpx3 or Gpx5 or Gpx1

9. Arachidonate:Oxygen 12-Oxidoreductase
   o2 + arachidonic acid → 12(S)-HPETE  (peroxisome)
   Genes: Alox12

10. Glutathione Peroxidase
   12(S)-HPETE ⇌ (5z,9e,14z)-(8xi,11r,12s)-11,12-epoxy-8-hydroxyicosa-5,9,14-trienoate  (peroxisome)
   Genes: Gpx7 or Prdx6 or Gpx8 or Gpx4 or Gpx2 or Gpx6 or Gpx3 or Gpx5 or Gpx1

11. RE3520
   12(S)-HPETE ⇌ (5z,9e,14z)-(8xi,11r,12s)-11,12-epoxy-8-hydroxyicosa-5,9,14-trienoate  (cytosol)
   Genes: Gpx4

12. RE3520
   12(S)-HPETE ⇌ (5z,9e,14z)-(8xi,11r,12s)-11,12-epoxy-8-hydroxyicosa-5,9,14-trienoate  (extracellular space)
   Genes: Gpx5 or Gpx6 or Gpx7 or Gpx3